AGORA2 Staphylococcus aureus M0239: Beta-alanine metabolism
Organism: Staphylococcus aureus M0239
4 reactions and 3 genes.

1. Aminobutyraldehyde Dehydrogenase (ABUTD), EC 1.2.1.-, 1.2.1.19, 1.2.1.3
   4-Aminobutanal + H2O + NAD+ => 4-Aminobutanoate + 2 H+ + NADH  (cytosol)
   Genes: SY7_RS11530 or SY7_RS10595

2. 4-Aminobutyraldehyde:nad[c]+ oxidoreductase (ABUTR), EC 1.2.1.3
   4-Aminobutanal + H2O + NADP+ <=> 4-Aminobutanoate + 2 H+ + NADPH  (cytosol)
   Genes: SY7_RS10595 or SY7_RS11530

3. Aspartate 1-Decarboxylase (ASP1DC), EC 4.1.1.11, 4.1.1.15
   L-aspartate + H+ => beta-alanine + CO2  (cytosol)
   Genes: 1157018.3.1947.peg

4. Beta-Aminopropion Aldehyde:NAD+ Oxidoreductase (BAMPPALDOX)
   beta-Aminopropion aldehyde + H2O + NAD+ => beta-alanine + 2 H+ + NADH  (cytosol)
   Genes: SY7_RS11530 or SY7_RS10595